Alanine, aspartate and glutamate metabolism in Loigolactobacillus backii
Subsystem of Lactobacillus backii strain VTT E-123217 (Tjmoutinho/Lactobacillus), a genome-scale metabolic model of Loigolactobacillus backii. It holds 10 reactions and 14 genes.
The model file names no subsystems; reactions are grouped by the subsystem or pathway that their identifiers have in BiGG, VMH, KEGG or MetaCyc, so a group may be only a fragment of its pathway.

- H2O + NADP + 4-Oxobutanoate => NADPH + Succinate + 2 H+ in the cytosol. Succinate-semialdehyde:NADP+ oxidoreductase (EC 1.2.1.16, 1.2.1.79), encoded by 375175__SBML_DOTTSBML_DOT__peg_._1411 or 375175__SBML_DOTTSBML_DOT__peg_._2192.
- H2O + N-Acetyl-L-aspartate <=> Acetate + L-Aspartate in the cytosol. N-Acetyl-L-aspartate amidohydrolase (EC 3.5.1.15), encoded by 375175__SBML_DOTTSBML_DOT__peg_._968.
- 2-Oxoglutarate + L-Aspartate <=> L-Glutamate + Oxaloacetate in the cytosol. L-Aspartate:2-oxoglutarate aminotransferase (EC 2.6.1.1), encoded by 375175__SBML_DOTTSBML_DOT__peg_._1616 or 375175__SBML_DOTTSBML_DOT__peg_._1628 or 375175__SBML_DOTTSBML_DOT__peg_._647 or 375175__SBML_DOTTSBML_DOT__peg_._776.
- ATP + NH3 + L-Glutamate => ADP + Phosphate + L-Glutamine + H+ in the cytosol. L-Glutamate:ammonia ligase (ADP-forming) (EC 6.3.1.2), encoded by 375175__SBML_DOTTSBML_DOT__peg_._1407.
- H2O + NADP + L-Glutamate <=> NADPH + NH3 + 2-Oxoglutarate + H+ in the cytosol. L-Glutamate:NADP+ oxidoreductase (deaminating) (EC 1.4.1.3, 1.4.1.4), encoded by 375175__SBML_DOTTSBML_DOT__peg_._2299.
- ATP + L-Aspartate + Citrulline <=> PPi + AMP + 2 H+ + L-Argininosuccinate in the cytosol. L-Citrulline:L-aspartate ligase (AMP-forming) (EC 6.3.4.5), encoded by 375175__SBML_DOTTSBML_DOT__peg_._2106.
- L-Argininosuccinate <=> L-Arginine + Fumarate in the cytosol. 2-(Nomega-L-arginino)succinate arginine-lyase (fumarate-forming) (EC 4.3.2.1), encoded by 375175__SBML_DOTTSBML_DOT__peg_._2105.
- H2O + L-Asparagine <=> NH3 + L-Aspartate in the cytosol. L-Asparagine amidohydrolase (EC 3.5.1.1, 3.5.1.38), encoded by 375175__SBML_DOTTSBML_DOT__peg_._1261.
- H2O + NAD + 4-Oxobutanoate => NADH + Succinate + 2 H+ in the cytosol. Succinate-semialdehyde:NAD+ oxidoreductase (EC 1.2.1.16, 1.2.1.24), encoded by 375175__SBML_DOTTSBML_DOT__peg_._1411 or 375175__SBML_DOTTSBML_DOT__peg_._2192.
- H2O + 2 ATP + CO2 + NH3 <=> 2 ADP + Phosphate + 3 H+ + Carbamoylphosphate in the cytosol. Carbon-dioxide:ammonia ligase (ADP-forming,carbamate-phosphorylating) (EC 6.3.4.16, 6.3.4.16-), encoded by 375175__SBML_DOTTSBML_DOT__peg_._2666 or 375175__SBML_DOTTSBML_DOT__peg_._809.